De Novo Triacylglycerol Biosynthesis TG(20:5(5Z,8Z,11Z,14Z,17Z)/20:4(8Z,11Z,14Z,17Z)/22:5(7Z,10Z,13Z,16Z,19Z)) (SMP0158180)

Organism: Bos taurus
Category: Metabolite Pathway / Metabolic
Propagated by homology from SMP0026072

Summary:
A triglyceride (TG, triacylglycerol, TAG, or triacylglyceride) is an ester derived from glycerol and three fatty acids. Triglycerides are the main constituents of body fat in humans and other animals, as well as vegetable fat. They are also present in the blood to enable the bidirectional transference of adipose fat and blood glucose from the liver, and are a major component of human skin oils. (Wikipedia) De novo biosynthesis of triglycerides is also known as the phosphatidic acid pathway, and it is mainly associated with the liver and adipose tissue. All membrane-localized enzymes are coloured dark green in the image. First, dihydroxyacetone phosphate (or glycerone phosphate) from glycolysis is used by the cytosolic enzyme glycerol-3-phosphate dehydrogenase [NAD(+)] to synthesize sn-glycerol 3-phosphate. Second, the mitochondrial outer membrane enzyme glycerol-3-phosphate acyltransferase esterifies an acyl-group to the sn-1 position of sn-glycerol 3-phosphate to form 1-acyl-sn-glycerol 3-phosphate (lysophosphatidic acid or LPA). The next three steps are localized to the endoplasmic reticulum membrane. The enzyme 1-acyl-sn-glycerol-3-phosphate acyltransferase converts LPA into phosphatidic acid (1,2-diacyl-sn-glycerol 3-phosphate) by esterifying an acyl-group to the sn-2 position of the glycerol backbone. Next, magnesium-dependent phosphatidate phosphatase catalyzes the conversion of phosphatidic acid into diacylglycerol. Last, the enzyme diacylglycerol O-acyltransferase synthesizes triacylglycerol from diacylglycerol and a fatty acyl-CoA.

Proteins:
Glycerol-3-phosphate dehydrogenase [NAD(+)], cytoplasmic (GPD1, Q5EA88)

Metabolites:
Clupanodonoyl-CoA; Coenzyme A; DG(20:5(5Z,8Z,11Z,14Z,17Z)/20:4(8Z,11Z,14Z,17Z)/0:0); Dihydroxyacetone phosphate; Eicosapentaenoyl-CoA; Eicosatetraenoyl-CoA; Glycerol 3-phosphate; Hydrogen Ion; LysoPA(20:5(5Z,8Z,11Z,14Z,17Z)/0:0); NAD; NADH; PA(20:5(5Z,8Z,11Z,14Z,17Z)/20:4(8Z,11Z,14Z,17Z)); Phosphate; TG(20:5(5Z,8Z,11Z,14Z,17Z)/20:4(8Z,11Z,14Z,17Z)/22:5(7Z,10Z,13Z,16Z,19Z)); Water

Reactions among these elements:
1. Dihydroxyacetone phosphate + NADH => Glycerol 3-phosphate + NAD; enzyme: Glycerol-3-phosphate dehydrogenase [NAD(+)], cytoplasmic (GPD1)
2. Eicosapentaenoyl-CoA + Glycerol 3-phosphate => Coenzyme A + LysoPA(20:5(5Z,8Z,11Z,14Z,17Z)/0:0); enzyme: Glycerol-3-phosphate acyltransferase (GNPAT)
3. LysoPA(20:5(5Z,8Z,11Z,14Z,17Z)/0:0) + Eicosatetraenoyl-CoA => Coenzyme A + PA(20:5(5Z,8Z,11Z,14Z,17Z)/20:4(8Z,11Z,14Z,17Z)); enzyme: 1-Acyl-sn-glycerol-3-phosphate acyltransferase
4. PA(20:5(5Z,8Z,11Z,14Z,17Z)/20:4(8Z,11Z,14Z,17Z)) + Water => DG(20:5(5Z,8Z,11Z,14Z,17Z)/20:4(8Z,11Z,14Z,17Z)/0:0) + Phosphate; enzyme: Phosphatidate phosphatase
5. DG(20:5(5Z,8Z,11Z,14Z,17Z)/20:4(8Z,11Z,14Z,17Z)/0:0) + Clupanodonoyl-CoA => TG(20:5(5Z,8Z,11Z,14Z,17Z)/20:4(8Z,11Z,14Z,17Z)/22:5(7Z,10Z,13Z,16Z,19Z)) + Coenzyme A; enzyme: Diacylglycerol O-acyltransferase

References:
PMID 16305752, PMID 16276094, PMID 11860120, PMID 19393038, PMID 11827942, PMID 12077321